Path2Models BMID000000142173: Terpenoid backbone biosynthesis
Organism: Riemerella anatipestifer RA-CH-2
11 reactions and 8 genes.
The model assigns no subsystems; reactions are grouped by the KEGG pathway of their KEGG reaction, so a group may be only a fragment of its pathway. Arrows are two-way because the pipeline did not curate directions.

reaction | equation | compartment | EC | gene rule | PMID
Acetyl-CoA:acetyl-CoA C-acetyltransferase | CoA + acetoacetyl-CoA(4-) ⇌ 2 acetyl-CoA(4-) | intracellular | 2.3.1.16, 2.3.1.9 | G148_0925 | -
ATP:(R)-mevalonate 5-phosphotransferase | H(+) + (R)-5-phosphonatomevalonate(3-) + ADP ⇌ ATP + (R)-mevalonate | intracellular | 2.7.1.36 | G148_1183 | -
(R)-Mevalonate:NAD+ oxidoreductase (CoA-acetylating) | 2 H(+) + 2 NADH(2-) + (3S)-3-hydroxy-3-methylglutaryl-CoA(5-) ⇌ CoA + (R)-mevalonate + 2 NAD(+) | intracellular | 1.1.1.88 | G148_2020 | -
(R)-Mevalonate:NADP+ oxidoreductase (CoA acylating) | 2 H(+) + (3S)-3-hydroxy-3-methylglutaryl-CoA(5-) + 2 NADPH ⇌ CoA + (R)-mevalonate + 2 NADP(+) | intracellular | 1.1.1.34 | G148_2020 | -
Isopentenyl-diphosphate delta3-delta2-isomerase | Dimethylallyl diphosphate ⇌ Isopentenyl diphosphate | intracellular | 5.3.3.2 | G148_1467 | -
ATP:(R)-5-diphosphomevalonate carboxy-lyase (adding ATP; isopentenyl-diphosphate-forming) | H(+) + CO(2) + ADP + Isopentenyl diphosphate + phosphate ⇌ ATP + (R)-Mevalonate-5-diphosphate | intracellular | 4.1.1.33 | G148_0975 | -
GPPSYN-RXN | Dimethylallyl diphosphate + Isopentenyl diphosphate ⇌ Geranyl diphosphate + diphosphate(3-) | intracellular | 2.5.1.1, 2.5.1.10, 2.5.1.29 | G148_1136 | -
Geranyl-diphosphate:isopentenyl-diphosphate geranyltrans-transferase | Geranyl diphosphate + Isopentenyl diphosphate ⇌ diphosphate(3-) + Farnesyl diphosphate | intracellular | 2.5.1.1, 2.5.1.10, 2.5.1.29 | G148_1136 | -
(2E,6E)-farnesyl-diphosphate:isopentenyl-diphosphate cistransferase (adding 8 isopentenyl units) | Farnesyl diphosphate + 8 Isopentenyl diphosphate ⇌ 8 diphosphate(3-) + Undecaprenyl diphosphate | intracellular | 2.5.1.31 | G148_0550 | -
trans,trans-Farnesyl-diphosphate:isopentenyl-diphosphate farnesyltranstransferase | Farnesyl diphosphate + Isopentenyl diphosphate ⇌ diphosphate(3-) + Geranylgeranyl diphosphate | intracellular | 2.5.1.29 | G148_1136 | -
(2E,6E)-farnesyl-diphosphate:isopentenyl-diphosphate farnesyltranstransferase (adding 5 isopentenyl units) | Farnesyl diphosphate + 5 Isopentenyl diphosphate ⇌ 5 diphosphate(3-) + all-trans-Octaprenyl diphosphate | intracellular | 2.5.1.90 | G148_1119 | -

Genes: G148_0925, G148_1183, G148_2020, G148_1467, G148_0975, G148_1136, G148_0550, G148_1119